One subsystem of EMBL GEMs Ardenticatena maritima 110S, a genome-scale metabolic model of Ardenticatena maritima 110S: 4 reactions and 5 genes.
The model file names no subsystems; reactions are grouped by the subsystem or pathway that their identifiers have in BiGG, VMH, KEGG or MetaCyc, so a group may be only a fragment of its pathway.

- Acetate + ATP ⇌ Acetyl phosphate + ADP in the cytosol. Acetate kinase (EC 2.7.2.15), no gene assigned.
- Acetate + ATP + CoA → Acetyl-CoA + AMP + Diphosphate in the cytosol. Acetyl-CoA synthetase (EC 6.2.1.1), encoded by WP_054491556.1 or WP_054492760.1 or WP_054493025.1 or WP_054493151.1.
- Acetol + H+ + NADPH → (S)-Propane-1,2-diol + NADP+ in the cytosol. Aldose reductase (acetol), no gene assigned.
- CoA + 2 Flavodoxin semi oxidized + Pyruvate → Acetyl-CoA + CO2 + 2 Flavodoxin reduced + H+ in the cytosol. Pyruvate synthase, encoded by WP_054493858.1.

Genes: WP_054491556.1, WP_054492760.1, WP_054493025.1, WP_054493151.1, WP_054493858.1

Subsystem: Pyruvate metabolism